One subsystem of Orth2011_E.coli_MetabolicNetwork (yashjonjale/iGEM-IITB), a genome-scale metabolic model of Escherichia coli str. K-12 substr. MG1655: 22 reactions and 24 genes.

1. Alanyl-tRNA synthetase, EC 6.1.1.7
   L-Alanine + ATP + tRNA(Ala) => L-Alanyl-tRNA(Ala) + AMP + Diphosphate  (cytoplasm)
   Genes: alaS

2. Arginyl-tRNA synthetase, EC 6.1.1.19
   L-Arginine + ATP + tRNA(Arg) => AMP + L-Arginyl-tRNA(Arg) + Diphosphate  (cytoplasm)
   Genes: argS

3. Asparaginyl-tRNA synthetase, EC 6.1.1.22
   L-Asparagine + ATP + tRNA(Asn) => AMP + L-Asparaginyl-tRNA(Asn) + Diphosphate  (cytoplasm)
   Genes: asnS

4. Aspartyl-tRNA synthetase, EC 6.1.1.12
   L-Aspartate + ATP + tRNA(Asp) => AMP + L-Aspartyl-tRNA(Asp) + Diphosphate  (cytoplasm)
   Genes: aspS

5. Cysteinyl-tRNA synthetase, EC 6.1.1.16
   ATP + L-Cysteine + tRNA(Cys) => AMP + L-Cysteinyl-tRNA(Cys) + Diphosphate  (cytoplasm)
   Genes: cysS

6. Glutaminyl-tRNA synthetase, EC 6.1.1.18
   ATP + L-Glutamine + tRNA(Gln) => AMP + L-Glutaminyl-tRNA(Gln) + Diphosphate  (cytoplasm)
   Genes: glnS

7. Glycyl-tRNA synthetase, EC 6.1.1.14
   ATP + Glycine + tRNA(Gly) => AMP + Glycyl-tRNA(Gly) + Diphosphate  (cytoplasm)
   Genes: glyS and glyQ

8. Histidyl-tRNA synthetase, EC 6.1.1.21
   ATP + L-Histidine + tRNA(His) => AMP + L-Histidyl-tRNA(His) + Diphosphate  (cytoplasm)
   Genes: hisS

9. Isoleucyl-tRNA synthetase, EC 6.1.1.5
   ATP + L-Isoleucine + tRNA(Ile) => AMP + L-Isoleucyl-tRNA(Ile) + Diphosphate  (cytoplasm)
   Genes: ileS

10. Leucyl-tRNA synthetase, EC 6.1.1.4
   ATP + L-Leucine + tRNA(Leu) => AMP + L-Leucyl-tRNA(Leu) + Diphosphate  (cytoplasm)
   Genes: leuS

11. Lysyl-tRNA synthetase, EC 6.1.1.6
   ATP + L-Lysine + tRNA(Lys) => AMP + L-Lysine-tRNA (Lys) + Diphosphate  (cytoplasm)
   Genes: lysU or lysS

12. Methionyl-tRNA synthetase, EC 6.1.1.10
   ATP + L-Methionine + tRNA(Met) => AMP + L-Methionyl-tRNA (Met) + Diphosphate  (cytoplasm)
   Genes: metG

13. Methionyl-tRNA formyltransferase, EC 2.1.2.9
   10-Formyltetrahydrofolate + L-Methionyl-tRNA (Met) => N-Formylmethionyl-tRNA + H+ + 5,6,7,8-Tetrahydrofolate  (cytoplasm)
   Genes: fmt

14. Phenylalanyl-tRNA synthetase, EC 6.1.1.20
   ATP + L-Phenylalanine + tRNA(Phe) => AMP + L-Phenylalanyl-tRNA(Phe) + Diphosphate  (cytoplasm)
   Genes: pheT and pheS

15. Prolyl-tRNA synthetase, EC 6.1.1.15
   ATP + L-Proline + tRNA(Pro) => AMP + Diphosphate + L-Prolyl-tRNA(Pro)  (cytoplasm)
   Genes: proS

16. Seryl-tRNA synthetase, EC 6.1.1.11
   ATP + L-Serine + tRNA(Ser) => AMP + Diphosphate + L-Seryl-tRNA(Ser)  (cytoplasm)
   Genes: serS

17. Seryl-tRNA synthetase (selenocystein), EC 6.1.1.11
   ATP + L-Serine + tRNA(SeCys) => AMP + Diphosphate + L-Seryl-tRNA(Sec)  (cytoplasm)
   Genes: serS

18. selenocysteine synthase, EC 2.9.1.1
   Selenophosphate + L-Seryl-tRNA(Sec) => H+ + Phosphate + L-Selenocysteinyl-tRNA(Sec)  (cytoplasm)
   Genes: selA

19. Threonyl-tRNA synthetase, EC 6.1.1.3
   ATP + L-Threonine + tRNA(Thr) => AMP + Diphosphate + L-Threonyl-tRNA(Thr)  (cytoplasm)
   Genes: thrS

20. Tryptophanyl-tRNA synthetase, EC 6.1.1.2
   ATP + tRNA(Trp) + L-Tryptophan => AMP + Diphosphate + L-Tryptophanyl-tRNA(Trp)  (cytoplasm)
   Genes: trpS

21. tyrosyl-tRNA synthetase, EC 6.1.1.1
   ATP + tRNA(Tyr) + L-Tyrosine => AMP + Diphosphate + L-Tyrosyl-tRNA(Tyr)  (cytoplasm)
   Genes: tyrS

22. Valyl-tRNA synthetase, EC 6.1.1.9
   ATP + tRNA(Val) + L-Valine => AMP + Diphosphate + L-Valyl-tRNA(Val)  (cytoplasm)
   Genes: valS

Subsystem: tRNA Charging